Histidine metabolism in Bacillus thuringiensis serovar andalousiensis BGSC 4AW1
Subsystem of AGORA2 Bacillus thuringiensis serovar andalousiensis BGSC 4AW1, a genome-scale metabolic model of Bacillus thuringiensis serovar andalousiensis BGSC 4AW1, version 2.01. It holds 17 reactions and 20 genes.

- ATP + 5-Phospho-alpha-D-ribose 1-diphosphate → Diphosphate + 1-(5-Phosphoribosyl)-ATP in the cytosol. ATP phosphoribosyltransferase (EC 2.4.2.17), encoded by 527032.3.2584_2.peg.
- H2O + 1-(5-Phosphoribosyl)-ATP → H+ + Diphosphate + 1-(5-Phosphoribosyl)-AMP in the cytosol. phosphoribosyl-ATP pyrophosphatase (EC 3.6.1.31), encoded by 527032.3.2576_4.peg.
- H2O + 1-(5-Phosphoribosyl)-AMP → 1-(5-Phosphoribosyl)-5-[(5-phosphoribosylamino)methylideneamino]imidazole-4-carboxamide in the cytosol. phosphoribosyl-AMP cyclohydrolase (EC 3.5.4.19), encoded by 527032.3.2577_5.peg.
- 1-(5-Phosphoribosyl)-5-[(5-phosphoribosylamino)methylideneamino]imidazole-4-carboxamide ⇌ 5-[(5-phospho-1-deoxyribulos-1-ylamino)methylideneamino]-1-(5-phosphoribosyl)imidazole-4-carboxamide in the cytosol. 1-(5-phosphoribosyl)-5-[(5-phosphoribosylamino)methylideneamino)imidazole-4-carboxamide isomerase (EC 5.3.1.16), encoded by 527032.3.2579_6.peg.
- L-glutamine + 5-[(5-phospho-1-deoxyribulos-1-ylamino)methylideneamino]-1-(5-phosphoribosyl)imidazole-4-carboxamide → 5-Amino-1-(5-Phospho-D-ribosyl)imidazole-4-carboxamide + D-erythro-1-(Imidazol-4-yl)glycerol 3-phosphate + L-glutamate + H+ in the cytosol. Imidazole-glycerol-3-phosphate synthase (EC 2.4.2.-), encoded by 527032.3.2580_7.peg.
- D-erythro-1-(Imidazol-4-yl)glycerol 3-phosphate → H2O + 3-(Imidazol-4-yl)-2-oxopropyl phosphate in the cytosol. imidazoleglycerol-phosphate dehydratase (EC 4.2.1.19), encoded by 527032.3.2581_8.peg.
- 2-Oxoglutarate + L-Histidinol phosphate ⇌ L-glutamate + 3-(Imidazol-4-yl)-2-oxopropyl phosphate in the cytosol. Histidinol-phosphate aminotransferase (EC 2.6.1.9), encoded by 527032.3.2712_9.peg or 527032.3.4276_9.peg.
- H2O + L-Histidinol phosphate → L-Histidinol + phosphate in the cytosol. histidinol-phosphatase (EC 3.1.3.15), encoded by 527032.3.2575_11.peg or 527032.3.3429_14.peg or 527032.3.665_11.peg.
- H2O + L-Histidinol + 2 NAD+ → 3 H+ + L-histidine + 2 NADH in the cytosol. histidinol dehydrogenase (EC 1.1.1.23), encoded by 527032.3.2582_15.peg.
- L-histidine → Ammonium + Urocanate in the cytosol. Histidase (EC 4.3.1.3), encoded by BTHUR0009_RS16890.
- H2O + Urocanate → 4-Imidazolone-5-propanoate in the cytosol. Urocanase (EC 4.2.1.49), encoded by BTHUR0009_RS16895.
- 4-Imidazolone-5-propanoate + H2O → N-Formimidoyl-L-glutamate + H+ in the cytosol. Imidazolonepropionase (EC 3.5.2.7), encoded by BTHUR0009_RS16900.
- N-Formimidoyl-L-glutamate + H2O + H+ → Formamide + L-glutamate in the cytosol. formimidoylglutamase (EC 3.5.3.8), encoded by BTHUR0009_RS16905.
- L-Histidinol + NAD+ ⇌ H+ + L-Histidinal + NADH in the cytosol. L-histidinol:NAD+ oxidoreductase, encoded by BTHUR0009_RS06885.
- H2O + L-Histidinal + NAD+ → 2 H+ + L-histidine + NADH in the cytosol. L-histidinal:NAD+ oxidoreductase, encoded by BTHUR0009_RS06885.
- H2O + imidazole-4-acetaldehyde + NAD+ → 2 H+ + imidazol-4-ylacetate + NADH in the cytosol. Imidazole Acetaldeyde Dehydrogenase (EC 1.2.1.3), encoded by BTHUR0009_RS17380 or BTHUR0009_RS06175.
- H2O + Indole-3-acetamide → indole-3-acetate + Ammonium in the cytosol. iad[c] amidohydrolase (EC 3.5.1.4), encoded by BTHUR0009_RS19605.